GCA_000012845.1 (dienerlab/2026_strain_course): trehalose degradation IV
Organism: an organism or community that the file does not name
37 reactions and 1 gene.

1. ATP:D-glucose 6-phosphotransferase (rxn00216_c0), EC 2.7.1.1, 2.7.1.2
   D-Glucose + ATP => H+ + ADP + D-glucose-6-phosphate  (cytosol)
   Genes: CP000140_1_3626

2. ITP:D-glucose 6-phosphotransferase (rxn00518_c0), EC 2.7.1.1, 2.7.1.2
   D-Glucose + ITP => H+ + D-glucose-6-phosphate + IDP  (cytosol)
   Genes: CP000140_1_3626

3. ATP:D-fructose 6-phosphotransferase (rxn00547_c0), EC 2.7.1.1, 2.7.1.2
   ATP + D-Fructose => H+ + ADP + D-fructose-6-phosphate  (cytosol)
   Genes: CP000140_1_3626

4. ITP:D-fructose 6-phosphotransferase (rxn00635_c0), EC 2.7.1.1, 2.7.1.2
   D-Fructose + ITP => H+ + IDP + D-fructose-6-phosphate  (cytosol)
   Genes: CP000140_1_3626

5. dATP:D-glucose 6-phosphotransferase (rxn00841_c0), EC 2.7.1.1, 2.7.1.2
   D-Glucose + dATP => H+ + D-glucose-6-phosphate + dADP  (cytosol)
   Genes: CP000140_1_3626

6. dATP:D-fructose 6-phosphotransferase (rxn00842_c0), EC 2.7.1.1, 2.7.1.2
   D-Fructose + dATP => H+ + D-fructose-6-phosphate + dADP  (cytosol)
   Genes: CP000140_1_3626

7. ATP:D-mannose 6-phosphotransferase (rxn00975_c0), EC 2.7.1.1, 2.7.1.2
   ATP + D-Mannose => H+ + ADP + D-mannose-6-phosphate  (cytosol)
   Genes: CP000140_1_3626

8. ITP:D-mannose 6-phosphotransferase (rxn00976_c0), EC 2.7.1.1, 2.7.1.2
   ITP + D-Mannose => H+ + IDP + D-mannose-6-phosphate  (cytosol)
   Genes: CP000140_1_3626

9. dATP:D-mannose 6-phosphotransferase (rxn00978_c0), EC 2.7.1.1, 2.7.1.2
   dATP + D-Mannose => H+ + D-mannose-6-phosphate + dADP  (cytosol)
   Genes: CP000140_1_3626

10. ATP:beta-D-glucose 6-phosphotransferase (rxn01169_c0), EC 2.7.1.1, 2.7.1.2
   beta-D-Glucose + ATP => H+ + ADP + beta-D-Glucose 6-phosphate  (cytosol)
   Genes: CP000140_1_3626

11. ATP:D-glucosamine 6-phosphotransferase (rxn01439_c0), EC 2.7.1.1, 2.7.1.2
   ATP + GLUM => H+ + ADP + D-Glucosamine phosphate  (cytosol)
   Genes: CP000140_1_3626

12. ITP:D-glucosamine 6-phosphotransferase (rxn01442_c0), EC 2.7.1.1, 2.7.1.2
   ITP + GLUM => H+ + IDP + D-Glucosamine phosphate  (cytosol)
   Genes: CP000140_1_3626

13. dATP:D-glucosamine 6-phosphotransferase (rxn01443_c0), EC 2.7.1.1, 2.7.1.2
   dATP + GLUM => H+ + D-Glucosamine phosphate + dADP  (cytosol)
   Genes: CP000140_1_3626

14. ATP:D-hexose 6-phosphotransferase (rxn02042_c0), EC 2.7.1.1, 2.7.1.2
   ATP + D-Hexose => ADP + D-Hexose 6-phosphate  (cytosol)
   Genes: CP000140_1_3626

15. ITP:D-hexose 6-phosphotransferase (rxn02043_c0), EC 2.7.1.1, 2.7.1.2
   ITP + D-Hexose => IDP + D-Hexose 6-phosphate  (cytosol)
   Genes: CP000140_1_3626

16. dATP:D-hexose 6-phosphotransferase (rxn02044_c0), EC 2.7.1.1, 2.7.1.2
   dATP + D-Hexose => dADP + D-Hexose 6-phosphate  (cytosol)
   Genes: CP000140_1_3626

17. ATP:D-hexose 6-phosphotransferase (rxn02057_c0), EC 2.7.1.1, 2.7.1.2
   ATP + Sorbitol => H+ + ADP + Sorbitol 6-phosphate  (cytosol)
   Genes: CP000140_1_3626

18. ITP:D-hexose 6-phosphotransferase (rxn02059_c0), EC 2.7.1.1, 2.7.1.2
   ITP + Sorbitol => H+ + IDP + Sorbitol 6-phosphate  (cytosol)
   Genes: CP000140_1_3626

19. dATP:D-hexose 6-phosphotransferase (rxn02060_c0), EC 2.7.1.1, 2.7.1.2
   dATP + Sorbitol => H+ + dADP + Sorbitol 6-phosphate  (cytosol)
   Genes: CP000140_1_3626

20. ITP:D-glucose 6-phosphotransferase (rxn15058_c0), EC 2.7.1.1, 2.7.1.2
   ITP + ALPHA-D-GLUCOSE => H+ + IDP + 6-O-phosphonato-alpha-D-glucopyranose  (cytosol)
   Genes: CP000140_1_3626

21. ITP:D-glucose 6-phosphotransferase (rxn15059_c0), EC 2.7.1.1, 2.7.1.2
   beta-D-Glucose + ITP => H+ + IDP + beta-D-Glucose 6-phosphate  (cytosol)
   Genes: CP000140_1_3626

22. ATP:D-fructose 6-phosphotransferase (rxn15081_c0), EC 2.7.1.1, 2.7.1.2
   ATP + D-Fructose => H+ + ADP + 6-O-phosphonato-beta-D-fructofuranose  (cytosol)
   Genes: CP000140_1_3626

23. ITP:D-fructose 6-phosphotransferase (rxn15084_c0), EC 2.7.1.1, 2.7.1.2
   D-Fructose + ITP => H+ + IDP + 6-O-phosphonato-beta-D-fructofuranose  (cytosol)
   Genes: CP000140_1_3626

24. dATP:D-glucose 6-phosphotransferase (rxn15148_c0), EC 2.7.1.1, 2.7.1.2
   dATP + ALPHA-D-GLUCOSE => H+ + dADP + 6-O-phosphonato-alpha-D-glucopyranose  (cytosol)
   Genes: CP000140_1_3626

25. dATP:D-glucose 6-phosphotransferase (rxn15149_c0), EC 2.7.1.1, 2.7.1.2
   beta-D-Glucose + dATP => H+ + dADP + beta-D-Glucose 6-phosphate  (cytosol)
   Genes: CP000140_1_3626

26. dATP:D-fructose 6-phosphotransferase (rxn15150_c0), EC 2.7.1.1, 2.7.1.2
   D-Fructose + dATP => H+ + dADP + 6-O-phosphonato-beta-D-fructofuranose  (cytosol)
   Genes: CP000140_1_3626

27. ATP:D-mannose 6-phosphotransferase (rxn15173_c0), EC 2.7.1.1, 2.7.1.2
   ATP + ALPHA-D-MANNOSE => H+ + ADP + D-mannose-6-phosphate  (cytosol)
   Genes: CP000140_1_3626

28. ATP:D-mannose 6-phosphotransferase (rxn15174_c0), EC 2.7.1.1, 2.7.1.2
   ATP + beta-D-Mannose => H+ + ADP + D-mannose-6-phosphate  (cytosol)
   Genes: CP000140_1_3626

29. ITP:D-mannose 6-phosphotransferase (rxn15175_c0), EC 2.7.1.1, 2.7.1.2
   ITP + ALPHA-D-MANNOSE => H+ + IDP + D-mannose-6-phosphate  (cytosol)
   Genes: CP000140_1_3626

30. ITP:D-mannose 6-phosphotransferase (rxn15176_c0), EC 2.7.1.1, 2.7.1.2
   ITP + beta-D-Mannose => H+ + IDP + D-mannose-6-phosphate  (cytosol)
   Genes: CP000140_1_3626

31. dATP:D-mannose 6-phosphotransferase (rxn15180_c0), EC 2.7.1.1, 2.7.1.2
   dATP + ALPHA-D-MANNOSE => H+ + D-mannose-6-phosphate + dADP  (cytosol)
   Genes: CP000140_1_3626

32. dATP:D-mannose 6-phosphotransferase (rxn15181_c0), EC 2.7.1.1, 2.7.1.2
   dATP + beta-D-Mannose => H+ + D-mannose-6-phosphate + dADP  (cytosol)
   Genes: CP000140_1_3626

33. ATP:alpha-D-glucose 6-phosphotransferase (rxn15249_c0), EC 2.7.1.1, 2.7.1.2
   ATP + ALPHA-D-GLUCOSE => H+ + ADP + 6-O-phosphonato-alpha-D-glucopyranose  (cytosol)
   Genes: CP000140_1_3626

34. ATP:D-glucosamine 6-phosphotransferase (rxn15284_c0), EC 2.7.1.1, 2.7.1.2
   ATP + beta-D-Glucosamine => H+ + ADP + D-Glucosamine phosphate  (cytosol)
   Genes: CP000140_1_3626

35. ITP:D-glucosamine 6-phosphotransferase (rxn15287_c0), EC 2.7.1.1, 2.7.1.2
   ITP + beta-D-Glucosamine => H+ + IDP + D-Glucosamine phosphate  (cytosol)
   Genes: CP000140_1_3626

36. dATP:D-glucosamine 6-phosphotransferase (rxn15288_c0), EC 2.7.1.1, 2.7.1.2
   dATP + beta-D-Glucosamine => H+ + D-Glucosamine phosphate + dADP  (cytosol)
   Genes: CP000140_1_3626

37. ATP:D-fructose 6-phosphotransferase (rxn15435_c0), EC 2.7.1.1, 2.7.1.2
   ATP + FRUCTOSE => H+ + ADP + 6-O-phosphonato-beta-D-fructofuranose  (cytosol)
   Genes: CP000140_1_3626